One subsystem of Path2Models BMID000000140807, a genome-scale metabolic model of Staphylococcus aureus (strain N315): 1 reaction and 1 gene.
The model assigns no subsystems; reactions are grouped by the KEGG pathway of their KEGG reaction, so a group may be only a fragment of its pathway. Arrows are two-way because the pipeline did not curate directions.

1. farnesyl-diphosphate:farnesyl-diphosphate farnesyltransferase, EC 2.5.1.-, 2.5.1.103, 2.5.1.21, 2.5.1.96
   2 Farnesyl diphosphate ⇌ diphosphate(3-) + presqualene diphosphate  (intracellular)
   Genes: SA2349
   KEGG R00702

Subsystem: Steroid biosynthesis